Pentose phosphate pathway in Yarrowia lipolytica
Subsystem of v4.1.2 (Halion1/dFBA-Y.lipo), a genome-scale metabolic model of Yarrowia lipolytica. It holds 21 reactions and 20 genes.

- D-fructose 1-phosphate ⇌ D-glyceraldehyde + dihydroxyacetone phosphate in the cytoplasm. D-fructose 1-phosphate D-glyceraldehyde-3-phosphate-lyase (EC 4.1.2.13), encoded by YALI0E26004g. Reaction included due to orthology and bidirectional BLAST with S. cerevisiae gene, added by getModelFromHomology
- D-fructose 1,6-bisphosphate ⇌ dihydroxyacetone phosphate + glyceraldehyde 3-phosphate in the cytoplasm. fructose-bisphosphate aldolase (EC 4.1.2.13), encoded by YALI0E26004g. PMID 8435847. Reaction included due to orthology and bidirectional BLAST with S. cerevisiae gene, added by getModelFromHomology
- sedoheptulose 1,7-bisphosphate ⇌ D-erythrose 4-phosphate + dihydroxyacetone phosphate in the cytoplasm. sedoheptulose 1,7-bisphosphate D-glyceraldehyde-3-phosphate-lyase (EC 4.1.2.13), encoded by YALI0E26004g. Reaction included due to orthology and bidirectional BLAST with S. cerevisiae gene, added by getModelFromHomology
- glyceraldehyde 3-phosphate + sedoheptulose 7-phosphate ⇌ D-erythrose 4-phosphate + D-fructose 6-phosphate in the cytoplasm. transaldolase (EC 2.2.1.2), encoded by YALI0F15587g. PMID 8300619. Reaction included due to orthology and bidirectional BLAST with S. cerevisiae gene, added by getModelFromHomology
- D-erythrose 4-phosphate + D-xylulose 5-phosphate ⇌ D-fructose 6-phosphate + glyceraldehyde 3-phosphate in the cytoplasm. transketolase 2 (EC 2.2.1.1), encoded by YALI0E06479g. Reaction included due to orthology and bidirectional BLAST with S. cerevisiae gene, added by getModelFromHomology
- D-glucose 6-phosphate ⇌ D-fructose 6-phosphate in the cytoplasm. glucose-6-phosphate isomerase (EC 5.3.1.9), encoded by YALI0F07711g. PMID 8435847. Reaction included due to orthology and bidirectional BLAST with S. cerevisiae gene, added by getModelFromHomology
- ATP + D-fructose 6-phosphate → ADP + D-fructose 1,6-bisphosphate + H+ in the cytoplasm. phosphofructokinase (EC 2.7.1.11), encoded by YALI0D16357g and YALI0D16357g. PMID 3007939. Reaction included due to bidirectional BLAST with S. cerevisiae gene, added by getModelFromHomology
- D-fructose 1,6-bisphosphate + H2O → D-fructose 6-phosphate + phosphate in the cytoplasm. fructose-bisphosphatase (EC 3.1.3.11), encoded by YALI0A15972g. Reaction included due to orthology and bidirectional BLAST with S. cerevisiae gene, added by getModelFromHomology
- D-xylulose 5-phosphate + ribose-5-phosphate ⇌ glyceraldehyde 3-phosphate + sedoheptulose 7-phosphate in the cytoplasm. transketolase 1 (EC 2.2.1.1), encoded by YALI0E06479g. PMID 8268320. Reaction included due to orthology and bidirectional BLAST with S. cerevisiae gene, added by getModelFromHomology
- ATP + sedoheptulose 7-phosphate → ADP + H+ + sedoheptulose 1,7-bisphosphate in the cytoplasm. phosphofructokinase (s7p) (EC 2.7.1.11), encoded by YALI0D16357g and YALI0D16357g. Reaction included due to bidirectional BLAST with S. cerevisiae gene, added by getModelFromHomology
- ATP + 2-deoxy-D-ribose → ADP + H+ + 2-deoxy-D-ribose 5-phosphate in the cytoplasm. deoxyribokinase (EC 2.7.1.15), encoded by YALI0B14927g. Reaction curated in iYali4.0
- D-glucose 6-phosphate + NADP(+) → 6-O-phosphono-D-glucono-1,5-lactone + H+ + NADPH in the cytoplasm. glucose 6-phosphate dehydrogenase (EC 1.1.1.49), encoded by YALI0E22649g. PMID 2269430. Reaction included due to orthology and bidirectional BLAST with S. cerevisiae gene, added by getModelFromHomology
- 6-O-phosphono-D-glucono-1,5-lactone + H2O → 6-phospho-D-gluconate + H+ in the cytoplasm. 6-phosphogluconolactonase (EC 3.1.1.31), encoded by YALI0C19085g or YALI0E11671g. PMID 14454532.
- 6-phospho-D-gluconate + NADP(+) → CO2 + D-ribulose 5-phosphate + NADPH in the cytoplasm. phosphogluconate dehydrogenase (EC 1.1.1.44), encoded by YALI0B15598g. PMID 24626. Reaction included due to orthology and bidirectional BLAST with S. cerevisiae gene, added by getModelFromHomology
- D-ribulose 5-phosphate ⇌ ribose-5-phosphate in the cytoplasm. ribose-5-phosphate isomerase (EC 5.3.1.6), encoded by YALI0B06941g. PMID 9763699. Reaction included due to bidirectional BLAST with S. cerevisiae gene, added by getModelFromHomology
- alpha-D-ribose 1-phosphate ⇌ ribose-5-phosphate in the cytoplasm. phosphopentomutase (EC 5.4.2.2, 5.4.2.7), encoded by YALI0E02090g or YALI0E02244g. Reaction included due to orthology and bidirectional BLAST with S. cerevisiae gene, added by getModelFromHomology
- ATP + ribose-5-phosphate → AMP + H+ + PRPP in the cytoplasm. phosphoribosylpyrophosphate synthetase (EC 2.7.6.1), encoded by (YALI0E32351g and YALI0B00836g) or (YALI0F25047g and YALI0B13552g). PMID 10212224. Reaction included due to orthology and bidirectional BLAST with S. cerevisiae gene, added by getModelFromHomology, manual curated grRules
- D-ribulose 5-phosphate ⇌ D-xylulose 5-phosphate in the cytoplasm. ribulose 5-phosphate 3-epimerase (EC 5.1.3.1), encoded by YALI0C11880g. PMID 9032985. Reaction included due to orthology and bidirectional BLAST with S. cerevisiae gene, added by getModelFromHomology
- D-glucose 6-phosphate ⇌ D-glucose 1-phosphate in the cytoplasm. phosphoglucomutase (EC 5.4.2.2), encoded by YALI0E02090g. PMID 18042468, 8119301. Reaction included due to orthology and bidirectional BLAST with S. cerevisiae gene, added by getModelFromHomology
- ATP + D-ribose → ADP + H+ + ribose-5-phosphate in the cytoplasm. ribokinase (EC 2.7.1.15), encoded by YALI0B14927g. PMID 1964349. Reaction curated in iYali4.0
- ATP + D-gluconate → 6-phospho-D-gluconate + ADP + H+ in the cytoplasm. ATP:D-Gluconate 6-phosphotransferase (EC 2.7.1.12), encoded by YALI0F07821g. Reaction curated by previous model reconstruction (iNL895, iYL619_PCP, etc.)